AGORA2 Escherichia coli KTE230: Tryptophan metabolism
Organism: Escherichia coli KTE230
18 reactions and 28 genes.

1. 5-Hydroxy-L-Tryptophan Decarboxy-Lyase (5HLTDL), EC 4.1.1.28
   5-hydroxy-L-tryptophan + H+ => CO2 + Serotonin  (cytosol)
   Genes: WP_001005579.1 or A17Y_RS01310

2. 5-Hydroxykynurenamine Decarboxy-Lyase (5HXKYNDCL), EC 4.1.1.28
   5-hydroxykynurenine + H+ => 5-Hydroxykynurenamine + CO2  (cytosol)
   Genes: A17Y_RS01310 or WP_001005579.1

3. Acetyl Coenzyme A C-Acetyltransferase (ACACT1r), EC 2.3.1.9
   2 Acetyl-CoA <=> Acetoacetyl-CoA + CoA  (cytosol)
   Genes: (WP_000531944.1 or WP_000438745.1 or A17Y_RS10460 or A17Y_RS01850) or (A17Y_RS01850 or A17Y_RS10460 or A17Y_RS08255 or A17Y_RS11240 or WP_000656011.1 or WP_000786563.1)

4. anthranilate synthase (ANS), EC 4.1.3.27
   chorismate + L-glutamine => anthranilate + L-glutamate + H+ + Pyruvate  (cytosol)
   Genes: 1181776.3.1606_1.peg

5. anthranilate phosphoribosyltransferase (ANPRT), EC 2.4.2.18
   anthranilate + 5-Phospho-alpha-D-ribose 1-diphosphate => Diphosphate + N-(5-Phospho-D-ribosyl)anthranilate  (cytosol)
   Genes: 1181776.3.1605_5.peg

6. phosphoribosylanthranilate isomerase (PRAI), EC 5.3.1.24
   N-(5-Phospho-D-ribosyl)anthranilate <=> 1-(2-Carboxyphenylamino)-1-deoxy-D-ribulose 5-phosphate  (cytosol)
   Genes: 1181776.3.1604_9_6.peg

7. indole-3-glycerol-phosphate synthase (IGPS), EC 4.1.1.48
   1-(2-Carboxyphenylamino)-1-deoxy-D-ribulose 5-phosphate + H+ => C-(3-Indolyl)-glycerol 3-phosphate + CO2 + H2O  (cytosol)
   Genes: 1181776.3.1604_9_6.peg

8. tryptophan synthase (indoleglycerol phosphate) (TRPS1), EC 4.2.1.20
   C-(3-Indolyl)-glycerol 3-phosphate + L-serine => Glyceraldehyde 3-phosphate + H2O + L-tryptophan  (cytosol)
   Genes: 1181776.3.1602_10.peg or 1181776.3.1603_11.peg

9. (1S,2R)-1-C-(indol-3-yl)glycerol 3-phosphate (TRPS3r), EC 4.2.1.20
   C-(3-Indolyl)-glycerol 3-phosphate <=> Glyceraldehyde 3-phosphate + Indole  (cytosol)
   Genes: (A17Y_RS15955 and A17Y_RS15960) or A17Y_RS20505

10. tryptophan synthase (indole) (TRPS2), EC 4.2.1.122, 4.2.1.20
   Indole + L-serine => H2O + L-tryptophan  (cytosol)
   Genes: (A17Y_RS15960 and A17Y_RS15955) or A17Y_RS20505

11. L-Tryptophan Decarboxy-Lyase (LTDCL), EC 4.1.1.28
   H+ + L-tryptophan => CO2 + Tryptamine  (cytosol)
   Genes: A17Y_RS01310 or WP_001005579.1

12. Tryptophan 2-monooxygenase (L_TRPCOO), EC 1.13.12.3
   O2 + L-tryptophan => CO2 + H2O + Indole-3-acetamide  (cytosol)

13. Tryptophanase (L-tryptophan) irreversible (TRPAS2i)
   H2O + L-tryptophan => Indole + Ammonium + Pyruvate  (cytosol)

14. anthranilate synthase 2 (ANS2), EC 4.1.3.27
   chorismate + Ammonium => anthranilate + H2O + H+ + Pyruvate  (cytosol)
   Genes: (A17Y_RS15940 and A17Y_RS15945) or (WP_000052186.1 or A17Y_RS20615)

15. 5-(2-Formylethyl)-4,6-dihydroxypicolinate: NADP+ Oxidoreductase (FEDHPNTOR)
   5-(beta-Formylethyl)-4,6-dihydroxypicolinate + H2O + NADP+ <=> 5-(beta-Carboxyethyl)-4,6-dihydroxypicolinate + 2 H+ + NADPH  (cytosol)
   Genes: WP_001289179.1 or WP_000799949.1 or A17Y_RS04625

16. 5-(2-Formylethyl)-4,6-dihydroxypicolinate: NAD+ Oxidoreductase (FEDHPOR)
   5-(beta-Formylethyl)-4,6-dihydroxypicolinate + H2O + NAD+ <=> 5-(beta-Carboxyethyl)-4,6-dihydroxypicolinate + 2 H+ + NADH  (cytosol)
   Genes: A17Y_RS04625 or WP_000799949.1 or WP_001289179.1

17. Catalase (HMR_4227), EC 1.11.1.6
   2 3-hydroxyanthranilate + 4 O2 => Cinnavalininate + 2 Hydrogen peroxide + 4 H+ + 2 superoxide  (cytosol)
   Genes: A17Y_RS01375 or A17Y_RS14105

18. Picolinic Acid Decarboxylase (PCLAD), EC 4.1.1.45
   cis,cis-2-amino-3-(3-oxoprop-1-enyl)but-2-enedioate + H+ => 2-aminomuconate 6-semialdehyde(1-) + CO2  (cytosol)
   Genes: WP_001304925.1

Genes: WP_001005579.1, A17Y_RS01310, WP_000531944.1, WP_000438745.1, A17Y_RS10460, A17Y_RS01850, A17Y_RS08255, A17Y_RS11240, WP_000656011.1, WP_000786563.1, 1181776.3.1605_5.peg, 1181776.3.1606_1.peg, A17Y_RS15940, A17Y_RS15945, WP_000052186.1, A17Y_RS20615, WP_001289179.1, WP_000799949.1, A17Y_RS04625, A17Y_RS01375, A17Y_RS14105, 1181776.3.1604_9_6.peg, WP_001304925.1, 1181776.3.1602_10.peg, 1181776.3.1603_11.peg, A17Y_RS15960, A17Y_RS15955, A17Y_RS20505